testpFBAData (opencobra/cobratoolbox): Inorganic Ion Transport and Metabolism
Organism: Escherichia coli str. K-12 substr. MG1655
4 reactions and 3 genes.

1. Ammonia reversible transport (NH4t_f)
   Ammonium [extracellular space] -> Ammonium [cytosol] + fluxMeasure
   Genes: amtB (can also be spontaneous)

2. Ammonia reversible transport (NH4t_b)
   Ammonium [cytosol] -> Ammonium [extracellular space] + fluxMeasure
   Genes: amtB (can also be spontaneous)

3. Phosphate reversible transport via symport (PIt2r_f)
   H+ [extracellular space] + Phosphate [extracellular space] -> H+ [cytosol] + Phosphate [cytosol] + fluxMeasure
   Genes: pitB or pitA

4. Phosphate reversible transport via symport (PIt2r_b)
   H+ [cytosol] + Phosphate [cytosol] -> H+ [extracellular space] + Phosphate [extracellular space] + fluxMeasure
   Genes: pitB or pitA

Genes: amtB, pitB, pitA